One subsystem of LPL_RA9 (Devlin-Moyer/macaw), a genome-scale metabolic model of Lactiplantibacillus plantarum WCFS1: 7 reactions and 15 genes.

1. phosphoglycerate kinase;3-phosphoglycerate kinase, EC 2.7.2.3
   ATP + 3-phospho-D-glycerate <=> ADP + 3-phospho-D-glyceroyl-phosphate  (system)
   Genes: lp_0790

2. glyceraldehyde-3-phosphate dehydrogenase;glyceraldehyde 3-phosphate dehydrogenase;NAD+-dependent glyceraldehyde-3-phosphate dehydrogenase;NAD-dependent glyceraldehyde-3-phosphate dehydrogenase, EC 1.2.1.12
   D-glyceraldehyde 3-phosphate + NAD+ + phosphate <=> 3-phospho-D-glyceroyl-phosphate + NADH + H+  (system)
   Genes: lp_0789

3. transketolase;D-fructose 6-phosphate:D-glyceraldehyde-3-phosphate glycolaldehydetransferase, EC 2.2.1.1
   D-erythrose 4-phosphate + D-xylulose 5-phosphate <=> beta-D-fructofuranose 6-phosphate + D-glyceraldehyde 3-phosphate  (system)
   Genes: lp_1083 or lp_3135 or lp_3538

4. enolase;phosphoglycerate enolase;phosphopyruvate hydratase, EC 4.2.1.11
   2-phospho-D-glycerate <=> phosphoenolpyruvate + H2O  (system)
   Genes: lp_0792 or lp_1920

5. pyruvate kinase, EC 2.7.1.40
   ADP + phosphoenolpyruvate + H+ => ATP + pyruvate  (system)
   Genes: lp_1897

6. L-lactate dehydrogenase, EC 1.1.1.27
   (S)-lactate + NAD+ <=> NADH + H+ + pyruvate  (system)
   Genes: lp_0350 or lp_0537 or lp_1101 or lp_1245 or lp_2349

7. D-lactate dehydrogenase, EC 1.1.1.28
   NADH + H+ + pyruvate => (R)-lactate + NAD+  (system)
   Genes: lp_0874 or lp_2057

Genes: lp_0790, lp_1083, lp_3135, lp_3538, lp_0792, lp_1920, lp_1897, lp_0789, lp_0350, lp_0537, lp_1101, lp_1245, lp_2349, lp_0874, lp_2057

Subsystem: superpathway of glucose and xylose degradation